Alternate Carbon Metabolism in an organism or community that the file does not name
Subsystem of iFap484.V01.00 (beatrizgj/MDPbiomeGEM), a genome-scale metabolic model of an organism or community that the file does not name. It holds 52 reactions and 52 genes.
The model file names no subsystems; reactions are grouped by the subsystem or pathway that their identifiers have in BiGG, VMH, KEGG or MetaCyc, so a group may be only a fragment of its pathway.

- alpha-D-Ribose 1-phosphate_C5H11O8P <=> alpha-D-Ribose 5-phosphate_C5H11O8P in the cytosol. phosphopentomutase (EC 5.4.2, 5.4.2.2, 5.4.2.7), encoded by FAEPRAA2165_00965.
- 2-Deoxy-D-ribose 1-phosphate_C5H11O7P <=> 2-Deoxy-D-ribose 5-phosphate_C5H11O7P in the cytosol. phosphopentomutase 2 (deoxyribose) (EC 5.4.2.7), encoded by FAEPRAA2165_00965.
- 2-Deoxy-D-ribose 5-phosphate_C5H11O7P => Glyceraldehyde 3-phosphate_C3H7O6P + Acetaldehyde_C2H4O in the cytosol. deoxyribose-phosphate aldolase (EC 4.1.2.4), encoded by FAEPRAA2165_00345.
- N-Acetyl-D-mannosamine 6-phosphate_C8H16NO9P <=> N-Acetyl-D-glucosamine 6-phosphate_C8H16NO9P in the cytosol. N-acetylmannosamine 6-phosphate epimerase (EC 5.1.3.9), encoded by FAEPRAA2165_02442.
- N-Acetyl-D-glucosamine 6-phosphate_C8H16NO9P + H2O_H2O => Acetate_C2H4O2 + D-Glucosamine 6-phosphate_C6H14NO8P in the cytosol. N-acetylglucosamine-6-phosphate deacetylase (EC 3.5.1.25), encoded by FAEPRAA2165_00105 and FAEPRAA2165_01765.
- Acetate_C2H4O2 + Butanoyl-CoA_C25H42N7O17P3S => Acetyl-CoA_C23H38N7O17P3S + Butyrate_C4H8O2 in the cytosol. Acetyl-CoA:butyrate-CoA transferase (EC 2.8.3.8), encoded by FAEPRAA2165_01575.
- Acetyl-CoA_C23H38N7O17P3S + Maltose_C12H22O11 <=> Coenzyme A_C21H36N7O16P3S + Acetyl-maltose_C14H24O12 in the cytosol. maltose O-acetyltransferase (EC 2.3.1.79), encoded by FAEPRAA2165_02581.
- Coenzyme A_C21H36N7O16P3S + 2-Oxobutanoate_C4H6O3 <=> Formate_CH2O2 + Propanoyl-CoA_C24H36N7O17P3S in the cytosol. 2-Oxobutanoate formate lyase (EC 2.3.1, 2.3.1.54), encoded by FAEPRAA2165_02890.
- Propanoyl-CoA_C24H36N7O17P3S + Phosphate_H3O4P <=> Coenzyme A_C21H36N7O16P3S + Propanoyl phosphate_C3H7O5P in the cytosol. Phosphate acetyltransferase (EC 2.3.1.222, 2.3.1.8), encoded by FAEPRAA2165_01225.
- D-Glucose_C6H12O6 + Acetyl-CoA_C23H38N7O17P3S <=> Coenzyme A_C21H36N7O16P3S + 6-Acetyl-D-glucose_C8H14O7 in the cytosol. D-glucose O-acetyltransferase (EC 2.3.1.79), encoded by FAEPRAA2165_02581.
- Propanoyl phosphate_C3H7O5P + ADP_C10H15N5O10P2 <=> Propionate (n-C3:0)_C3H5O2 + ATP_C10H16N5O13P3 in the cytosol. Propionate kinase (EC 2.7.2.15), encoded by FAEPRAA2165_02497.
- alpha-D-Ribose 1-phosphate_C5H11O8P + ATP_C10H16N5O13P3 => D-Ribose 1,5-bisphosphate_C5H8O11P2 + ADP_C10H15N5O10P2 + H+ in the cytosol. ribose 1-phosphokinase, no gene assigned.
- ATP_C10H16N5O13P3 + D-Galactose_C6H12O6 <=> ADP_C10H15N5O10P2 + alpha-D-Galactose 1-phosphate_C6H13O9P + H+ in the cytosol. galactokinase (EC 2.7.1.6), encoded by FAEPRAA2165_00770 and FAEPRAA2165_02043.
- UDPglucose_C15H24N2O17P2 + alpha-D-Galactose 1-phosphate_C6H13O9P <=> D-Glucose 1-phosphate_C6H13O9P + UDPgalactose_C15H24N2O17P2 in the cytosol. UDPglucose--hexose-1-phosphate uridylyltransferase (EC 2.7.7.12), encoded by FAEPRAA2165_00771.
- D-Glucose 1-phosphate_C6H13O9P <=> D-Glucose 6-phosphate_C6H13O9P in the cytosol. phosphoglucomutase (EC 5.4.2.2, 5.4.2.5, 5.4.2.8), encoded by FAEPRAA2165_01951.
- Maltopentaose_C30H52O26 + Phosphate_H3O4P <=> D-Glucose 1-phosphate_C6H13O9P + Maltotetraose_C24H42O21 in the cytosol. Maltodextrin phosphorylase (maltopentaose) (EC 2.4.1.1), encoded by FAEPRAA2165_01408 and FAEPRAA2165_03203.
- Maltohexaose_C36H62O31 + Phosphate_H3O4P <=> D-Glucose 1-phosphate_C6H13O9P + Maltopentaose_C30H52O26 in the cytosol. Maltodextrin phosphorylase (maltohexaose) (EC 2.4.1.1), encoded by FAEPRAA2165_01408 and FAEPRAA2165_03203.
- Maltoheptaose_C42H72O36 + Phosphate_H3O4P <=> D-Glucose 1-phosphate_C6H13O9P + Maltohexaose_C36H62O31 in the cytosol. Maltodextrin phosphorylase (maltoheptaose) (EC 2.4.1.1), encoded by FAEPRAA2165_01408 and FAEPRAA2165_03203.
- Maltohexaose_C36H62O31 + H2O_H2O => D-Glucose_C6H12O6 + Maltopentaose_C30H52O26 in the cytosol. Maltodextrin glucosidase (maltohexaose) (EC 3.2.1.20), encoded by FAEPRAA2165_02265 and FAEPRAA2165_02451.
- Maltopentaose_C30H52O26 + H2O_H2O => D-Glucose_C6H12O6 + Maltotetraose_C24H42O21 in the cytosol. Maltodextrin glucosidase (maltopentaose) (EC 3.2.1.20, 3.2.1.74), encoded by FAEPRAA2165_02265 and FAEPRAA2165_02451.
- Maltotetraose_C24H42O21 + H2O_H2O => D-Glucose_C6H12O6 + Maltotriose_C18H32O16 in the cytosol. Maltodextrin glucosidase (maltotetraose), encoded by FAEPRAA2165_02265 and FAEPRAA2165_02451.
- Maltotriose_C18H32O16 + H2O_H2O => D-Glucose_C6H12O6 + Maltose_C12H22O11 in the cytosol. Maltodextrin glucosidase (maltotriose) (EC 3.2.1.20), encoded by FAEPRAA2165_02265 and FAEPRAA2165_02451.
- Maltose_C12H22O11 + Maltotriose_C18H32O16 => D-Glucose_C6H12O6 + Maltotetraose_C24H42O21 in the cytosol. Amylomaltase (maltotriose) (EC 2.4.1.25), encoded by FAEPRAA2165_01982 and FAEPRAA2165_02644.
- Maltose_C12H22O11 + Maltotetraose_C24H42O21 => D-Glucose_C6H12O6 + Maltopentaose_C30H52O26 in the cytosol. Amylomaltase (maltotetraose) (EC 2.4.1.25), encoded by FAEPRAA2165_01982 and FAEPRAA2165_02644.
- Maltose_C12H22O11 + Maltopentaose_C30H52O26 => D-Glucose_C6H12O6 + Maltohexaose_C36H62O31 in the cytosol. Amylomaltase (maltopentaose) (EC 2.4.1.25), encoded by FAEPRAA2165_01982 and FAEPRAA2165_02644.
- Maltose_C12H22O11 + Maltohexaose_C36H62O31 => D-Glucose_C6H12O6 + Maltoheptaose_C42H72O36 in the cytosol. Amylomaltase (maltohexaose) (EC 2.4.1.25), encoded by FAEPRAA2165_01982 and FAEPRAA2165_02644.
- Maltoheptaose_C42H72O36 + H2O_H2O => D-Glucose_C6H12O6 + Maltohexaose_C36H62O31 in the cytosol. Maltodextrin glucosidase (maltoheptaose) (EC 3.2.1.20), encoded by FAEPRAA2165_02265 and FAEPRAA2165_02451.
- UDPglucose_C15H24N2O17P2 <=> UDPgalactose_C15H24N2O17P2 in the cytosol. UDPglucose 4-epimerase (EC 5.1.3.2), encoded by FAEPRAA2165_00216.
- ATP_C10H16N5O13P3 + 2-Dehydro-3-deoxy-D-gluconate_C6H10O6 => ADP_C10H15N5O10P2 + 2-Dehydro-3-deoxy-D-gluconate 6-phosphate_C6H11O9P + H+ in the cytosol. 2-dehydro-3-deoxygluconokinase (EC 2.7.1.178, 2.7.1.45), encoded by FAEPRAA2165_01089 and FAEPRAA2165_03443.
- ATP_C10H16N5O13P3 + D-Fructose_C6H12O6 => D-Fructose 6-phosphate_C6H13O9P + ADP_C10H15N5O10P2 + H+ in the cytosol. hexokinase (D-fructose:ATP) (EC 2.7.1.1, 2.7.1.4), encoded by FAEPRAA2165_02768.
- ATP_C10H16N5O13P3 + D-Fructose 1-phosphate_C6H13O9P => D-Fructose 1,6-bisphosphate_C6H14O12P2 + ADP_C10H15N5O10P2 + H+ in the cytosol. fructose-1-phosphate kinase (EC 2.7.1.56), encoded by FAEPRAA2165_00735.
- ATP_C10H16N5O13P3 + D-Tagatose 6-phosphate_C6H13O9P => ADP_C10H15N5O10P2 + D-Tagatose 1,6-biphosphate_C6H14O12P2 + H+ in the cytosol. Phosphofructokinase (EC 2.7.1.11, 2.7.1.144, 2.7.1.56), encoded by FAEPRAA2165_02475 and FAEPRAA2165_02477 and FAEPRAA2165_03485.
- D-Glucosamine 6-phosphate_C6H14NO8P + H2O_H2O => D-Fructose 6-phosphate_C6H13O9P + Ammonium_H3N in the cytosol. glucosamine-6-phosphate deaminase (EC 3.5.99.6), encoded by FAEPRAA2165_00106.
- N-Acetylneuraminate_C11H19NO9 => N-Acetyl-D-mannosamine_C8H15NO6 + Pyruvate_C3H4O3 in the cytosol. N-Acetylneuraminate lyase (EC 4.1.3.3), encoded by FAEPRAA2165_02440.
- D-Glucuronate_C6H10O7 <=> D-Fructuronate_C6H10O7 in the cytosol. glucuronate isomerase (D-glucuronate) (EC 5.3.1.12), encoded by FAEPRAA2165_01103.
- NAD+_C21H27N7O14P2 + D-Mannonate_C6H12O7 <=> NADH_C21H29N7O14P2 + D-Fructuronate_C6H10O7 + H+ in the cytosol. Mannonate oxidoreductase (EC 1.1.1.57), encoded by FAEPRAA2165_01081.
- NAD+_C21H27N7O14P2 + D-Altronate_C6H12O7 <=> NADH_C21H29N7O14P2 + D-Tagaturonate_C6H10O7 + H+ in the cytosol. tagaturonate reductase (EC 1.1.1.58), encoded by FAEPRAA2165_01101.
- NADH_C21H29N7O14P2 + L-Lactaldehyde_C3H6O2 + H+ <=> NAD+_C21H27N7O14P2 + (S)-Propane-1,2-diol_C3H8O2 in the cytosol. lacaldehyde reductase (S-propane-1,2-diol forming) (EC 1.1.1.77), encoded by FAEPRAA2165_01852.
- NADH_C21H29N7O14P2 + Hydroxypyruvate_C3H4O4 + H+ => NAD+_C21H27N7O14P2 + (R)-Glycerate_C3H6O4 in the cytosol. Hydroxypyruvate reductase (NADH) (EC 1.1.1.26, 1.1.1.29, 1.1.1.81), encoded by FAEPRAA2165_02915 and FAEPRAA2165_01388.
- D-Galacturonate_C6H10O7 <=> D-Tagaturonate_C6H10O7 in the cytosol. glucuronate isomerase (D-galacturonate) (EC 5.3.1.12), encoded by FAEPRAA2165_01103.
- D-Altronate_C6H12O7 => 2-Dehydro-3-deoxy-D-gluconate_C6H10O6 + H2O_H2O in the cytosol. altronate hydrolase (EC 4.2.1.7), encoded by FAEPRAA2165_01100.
- Arbutin 6-phosphate_C12H17O10P + H2O_H2O => Hydroquinone_C6H6O2 + D-Glucose 6-phosphate_C6H13O9P in the cytosol. Arbutin 6-phosphate glucohydrolase (EC 3.2.1.86), encoded by FAEPRAA2165_00425 and FAEPRAA2165_01165.
- Sucrose 6-phosphate_C12H21O14P + H2O_H2O => D-Fructose_C6H12O6 + D-Glucose 6-phosphate_C6H13O9P in the cytosol. beta-fructofuranosidase (EC 3.2.1.26), encoded by FAEPRAA2165_02761.
- 2-Phosphoglycolate_C2H5O6P + H2O_H2O => Glycolate_C2H4O3 + Phosphate_H3O4P in the cytosol. Phosphoglycolate phosphatase (EC 3.1.3.18), encoded by FAEPRAA2165_00278 and FAEPRAA2165_01656.
- Lactose_C12H22O11 + H2O_H2O => D-Glucose_C6H12O6 + D-Galactose_C6H12O6 in the cytosol. b-galactosidase (EC 3.2.1.108, 3.2.1.23), encoded by FAEPRAA2165_00636 and FAEPRAA2165_00804 and FAEPRAA2165_02254.
- Melibiose_C12H22O11 + H2O_H2O => D-Glucose_C6H12O6 + D-Galactose_C6H12O6 in the cytosol. a-galactosidase (melibiose) (EC 3.2.1.22), encoded by FAEPRAA2165_02256 and FAEPRAA2165_03211.
- D-Mannonate_C6H12O7 => 2-Dehydro-3-deoxy-D-gluconate_C6H10O6 + H2O_H2O in the cytosol. D-mannonate hydrolyase (EC 4.2.1.8), encoded by FAEPRAA2165_01082.
- D-Allose 6-phosphate_C6H13O9P <=> Allulose 6-phosphate_C6H11O9P in the cytosol. Allose 6-phosphate isomerase (EC 5.3.1.6), encoded by FAEPRAA2165_01115.
- D-Galactonate_C6H12O7 => 2-Dehydro-3-deoxy-D-galactonate_C6H10O6 + H2O_H2O in the cytosol. galactonate dehydratase (EC 4.2.1.140, 4.2.1.6), encoded by FAEPRAA2165_01782.
- NADPH_C21H30N7O17P3 + Hydroxypyruvate_C3H4O4 + H+ => NADP+_C21H28N7O17P3 + (R)-Glycerate_C3H6O4 in the cytosol. Hydroxypyruvate reductase (NADPH) (EC 1.1.1, 1.1.1.79, 1.1.1.81), encoded by FAEPRAA2165_02915.
- NADP+_C21H28N7O17P3 + Glycerol 3-phosphate_C3H9O6P <=> Dihydroxyacetone phosphate_C3H7O6P + NADPH_C21H30N7O17P3 + H+ in the cytosol. glycerol-3-phosphate dehydrogenase (NADP) (EC 1.1.1.94), encoded by FAEPRAA2165_01217.
- NADPH_C21H30N7O17P3 + 5-Dehydro-D-gluconate_C6H10O7 + H+ <=> NADP+_C21H28N7O17P3 + D-Gluconate_C6H12O7 in the cytosol. 5-dehydro-D-gluconate reductase (EC 1.1.1, 1.1.1.69), encoded by FAEPRAA2165_01091.

Genes: FAEPRAA2165_01951, FAEPRAA2165_00425, FAEPRAA2165_01165, FAEPRAA2165_00965, FAEPRAA2165_00345, FAEPRAA2165_02915, FAEPRAA2165_00106, FAEPRAA2165_02442, FAEPRAA2165_02440, FAEPRAA2165_00105, FAEPRAA2165_01765, FAEPRAA2165_02497, FAEPRAA2165_02890, FAEPRAA2165_01225, FAEPRAA2165_01575, FAEPRAA2165_01217, FAEPRAA2165_01103, FAEPRAA2165_01101, FAEPRAA2165_01100, FAEPRAA2165_01082, FAEPRAA2165_01081, FAEPRAA2165_01089, FAEPRAA2165_03443, FAEPRAA2165_01115, FAEPRAA2165_01091, FAEPRAA2165_02581, FAEPRAA2165_02265, FAEPRAA2165_02451, FAEPRAA2165_01408, FAEPRAA2165_03203, FAEPRAA2165_01982, FAEPRAA2165_02644, FAEPRAA2165_02761, FAEPRAA2165_02768, FAEPRAA2165_00735, FAEPRAA2165_01782, FAEPRAA2165_02475, FAEPRAA2165_02477, FAEPRAA2165_03485, FAEPRAA2165_01852, FAEPRAA2165_00278, FAEPRAA2165_01656, FAEPRAA2165_01388, FAEPRAA2165_00770, FAEPRAA2165_02043, FAEPRAA2165_00771, FAEPRAA2165_00216, FAEPRAA2165_00636, FAEPRAA2165_00804, FAEPRAA2165_02254, FAEPRAA2165_02256, FAEPRAA2165_03211